AGORA2 Staphylococcus aureus ST228 16035: Folate metabolism
Organism: Staphylococcus aureus ST228 16035
24 reactions and 18 genes.

1. 4-amino-4-deoxychorismate synthase, EC 2.6.1.85
   chorismate + L-glutamine => 4-amino-4-deoxychorismate + L-glutamate  (cytosol)
   Genes: 1075079.3.658_21.peg or 1075079.3.659_22.peg
   MetaNetX MNXR30623

2. 4-aminobenzoate synthase, EC 4.1.3.38
   4-amino-4-deoxychorismate => 4-Aminobenzoate + H+ + Pyruvate  (cytosol)
   Genes: 1075079.3.660.peg
   MetaNetX MNXR467

3. dihydropteroate synthase, EC 2.5.1.15
   2-Amino-4-hydroxy-6-hydroxymethyl-7,8-dihydropteridine + 4-Aminobenzoate => Dihydropteroate + H2O  (cytosol)
   Genes: Staphylococcus_aureus_ST228_16035__.RAST.CDS.465
   MetaNetX MNXR1587

4. dihydrofolate synthase, EC 6.3.2.12
   ATP + Dihydropteroate + L-glutamate => ADP + 7,8-Dihydrofolate + H+ + phosphate  (cytosol)
   Genes: 1075079.3.1523_11_19.peg
   MetaNetX MNXR32670

5. dihydrofolate reductase, EC 1.5.1.3
   7,8-Dihydrofolate + NADP+ <=> Folate + NADPH  (cytosol)
   Genes: Staphylococcus_aureus_ST228_16035__.RAST.CDS.1298
   MetaNetX MNXR2269

6. Dihydrofolate Reductase, EC 1.5.1.3
   7,8-Dihydrofolate + H+ + NADPH <=> NADP+ + 5,6,7,8-Tetrahydrofolate  (cytosol)
   Genes: 1075079.3.1287_12.peg
   Rhea 15012; KEGG R00939; MetaNetX MNXR97401

7. TetrahydrofolateL-glutamate gamma-ligase (ADP-forming), EC 6.3.2.17
   ATP + L-glutamate + 5,6,7,8-Tetrahydrofolate => ADP + H+ + phosphate + Tetrahydrofolyl-[Glu](2)  (cytosol)
   Genes: 1075079.3.1523_11_19.peg
   MetaNetX MNXR82872

8. Formate-Tetrahydrofolate Ligase, EC 6.3.2.17
   ATP + Formate + 5,6,7,8-Tetrahydrofolate => 10-Formyltetrahydrofolate + ADP + phosphate  (cytosol)
   Genes: Staphylococcus_aureus_ST228_16035__.RAST.CDS.1603
   MetaNetX MNXR2319

9. Folylpolyglutamate Synthetase (10Fthf), EC 6.3.2.17
   10-Formyltetrahydrofolate + ATP + 4 L-glutamate => 10-formyltetrahydrofolate-[Glu](5) + ADP + 3 H2O + H+ + phosphate  (cytosol)
   Genes: Staphylococcus_aureus_ST228_16035__.RAST.CDS.1534 and Staphylococcus_aureus_ST228_16035__.RAST.CDS.1534
   MetaNetX MNXR81305

10. Methenyltetrahydrofolate Cyclohydrolase, EC 3.5.4.9
   H2O + 5,10-Methenyltetrahydrofolate <=> 10-Formyltetrahydrofolate + H+  (cytosol)
   Genes: Staphylococcus_aureus_ST228_16035__.RAST.CDS.1603 or (Staphylococcus_aureus_ST228_16035__.RAST.CDS.928 and Staphylococcus_aureus_ST228_16035__.RAST.CDS.928)
   Rhea 23703; KEGG R01655; MetaNetX MNXR101748

11. dihydropteroate synthase, EC 2.5.1.15
   2-Amino-4-hydroxy-6-hydroxymethyl-7,8-dihydropteridine diphosphate + 4-Aminobenzoate => Dihydropteroate + Diphosphate  (cytosol)
   Genes: 1075079.3.460.peg
   MetaNetX MNXR69004

12. alkaline phosphatase (Dihydroneopterin), EC 3.1.3.1
   7,8-dihydroneopterin 3-triphosphate(4-) + 3 H2O => Dihydroneopterin + 2 H+ + 3 phosphate  (cytosol)
   Genes: Staphylococcus_aureus_ST228_16035__.RAST.CDS.2484
   MetaNetX MNXR603

13. dihydroneopterin aldolase, EC 4.1.2.25
   Dihydroneopterin => 2-Amino-4-hydroxy-6-hydroxymethyl-7,8-dihydropteridine + glycolaldehyde  (cytosol)
   Genes: 1075079.3.461_7.peg
   MetaNetX MNXR1567

14. 2-amino-4-hydroxy-6-hydroxymethyldihydropteridine diphosphokinase, EC 2.7.6.3
   2-Amino-4-hydroxy-6-hydroxymethyl-7,8-dihydropteridine + ATP => 2-Amino-4-hydroxy-6-hydroxymethyl-7,8-dihydropteridine diphosphate + AMP + H+  (cytosol)
   Genes: 1075079.3.462.peg
   MetaNetX MNXR55638

15. Meso-diaminopimelate D-dehydrogenase, EC 1.4.1.16
   meso-2,6-Diaminoheptanedioate + H2O + NADP+ <=> H+ + L-2-Amino-6-oxopimelate + NADPH + Ammonium  (cytosol)
   Genes: 1075079.3.1262.peg
   MetaNetX MNXR93769

16. Dihydroneopterin triphosphate pyrophosphatase, EC 3.6.1.-
   7,8-dihydroneopterin 3-triphosphate(4-) + H2O => Dihydroneopterin monophosphate + H+ + Diphosphate  (cytosol)
   MetaNetX MNXR1717

17. Dihydroneopterin monophosphate dephosphorylase, EC 3.6.1.-
   Dihydroneopterin monophosphate + H2O => Dihydroneopterin + phosphate  (cytosol)
   MetaNetX MNXR1716

18. 5-Formethyltetrahydrofolate Cyclo-Ligase, EC 6.3.3.2
   5-formyltetrahydrofolate(2-) + ATP => ADP + 5,10-Methenyltetrahydrofolate + phosphate  (cytosol)
   Genes: Staphylococcus_aureus_ST228_16035__.RAST.CDS.1424
   Rhea 10491; KEGG R02301; MetaNetX MNXR99668

19. Methylenetetrahydrofolate Dehydrogenase (NADP), EC 1.5.1.5
   5,10-Methylenetetrahydrofolate + NADP+ <=> 5,10-Methenyltetrahydrofolate + NADPH  (cytosol)
   Genes: Staphylococcus_aureus_ST228_16035__.RAST.CDS.928 and Staphylococcus_aureus_ST228_16035__.RAST.CDS.928
   Rhea 22815; KEGG R01220; MetaNetX MNXR101749

20. methylenetetrahydrofolate reductase NADPH2, EC 1.5.1.20
   5-Methyltetrahydrofolate + NADP+ <=> 2 H+ + 5,10-Methylenetetrahydrofolate + NADPH  (cytosol)
   Genes: Staphylococcus_aureus_ST228_16035__.RAST.CDS.328
   MetaNetX MNXR3645

21. GTP 7, 8-8, 9-Dihydrolase, EC 3.5.4.16
   GTP + H2O => Formamidopyrimidine nucleoside triphosphate  (cytosol)
   Genes: Staphylococcus_aureus_ST228_16035__.RAST.CDS.519
   MetaNetX MNXR2834

22. Formamidopyrimidine Nucleoside Triphosphate 7, 8-8, 9-Dihydrolase, EC 3.5.4.16
   Formamidopyrimidine nucleoside triphosphate + H2O => 2,5-Diaminopyrimidine nucleoside triphosphate + Formate + H+  (cytosol)
   Genes: Staphylococcus_aureus_ST228_16035__.RAST.CDS.519
   MetaNetX MNXR85297

23. GTP 7, 8-8, 9-Dihydrolase, EC 3.5.4.16
   2,5-Diaminopyrimidine nucleoside triphosphate => 2,5-Diamino-6-(5-triphosphoryl-3,4-trihydroxy-2-oxopentyl)- amino-4-oxopyrimidine  (cytosol)
   Genes: Staphylococcus_aureus_ST228_16035__.RAST.CDS.519
   MetaNetX MNXR74388

24. 2-Amino-4-Hydroxy-6- (Erythro-1, 2, 3-Trihydroxypropyl) Dihydropteridine Triphosphate 7, 8-8, 9-Dihydrolase, EC 3.5.4.16
   7,8-dihydroneopterin 3-triphosphate(4-) + H2O => 2,5-Diamino-6-(5-triphosphoryl-3,4-trihydroxy-2-oxopentyl)- amino-4-oxopyrimidine  (cytosol)
   Genes: Staphylococcus_aureus_ST228_16035__.RAST.CDS.519
   MetaNetX MNXR74304

Genes: 1075079.3.660.peg, 1075079.3.658_21.peg, 1075079.3.659_22.peg, Staphylococcus_aureus_ST228_16035__.RAST.CDS.2484, 1075079.3.1262.peg, Staphylococcus_aureus_ST228_16035__.RAST.CDS.1298, 1075079.3.1287_12.peg, 1075079.3.1523_11_19.peg, 1075079.3.461_7.peg, Staphylococcus_aureus_ST228_16035__.RAST.CDS.465, 1075079.3.460.peg, Staphylococcus_aureus_ST228_16035__.RAST.CDS.1534, Staphylococcus_aureus_ST228_16035__.RAST.CDS.1424, Staphylococcus_aureus_ST228_16035__.RAST.CDS.1603, 1075079.3.462.peg, Staphylococcus_aureus_ST228_16035__.RAST.CDS.328, Staphylococcus_aureus_ST228_16035__.RAST.CDS.928, Staphylococcus_aureus_ST228_16035__.RAST.CDS.519